Transport, periplasmatic in Escherichia coli PA41 (part 2 of 6)
Subsystem of AGORA2 Escherichia coli PA41, a genome-scale metabolic model of Escherichia coli PA41, version 2.01. It holds 1129 reactions.

- L-alanyl-L-aspartate [periplasm] + ATP [cytosol] + H2O [cytosol] -> ADP [cytosol] + L-alanyl-L-aspartate [cytosol] + H+ [cytosol] + phosphate [cytosol]. L-alanyl-L-aspartate transport via ABC system, periplasmatic, no gene assigned.
- L-alanyl-L-glutamine [extracellular space] <-> L-alanyl-L-glutamine [periplasm]. L-alanyl-L-glutamine diffusion extracellular to periplasm, no gene assigned.
- L-alanyl-L-glutamine [periplasm] + ATP [cytosol] + H2O [cytosol] -> ADP [cytosol] + L-alanyl-L-glutamine [cytosol] + H+ [cytosol] + phosphate [cytosol]. L-alanyl-L-glutamine transport via ABC system, periplasmatic, no gene assigned.
- L-alanyl-L-glutamate [extracellular space] <-> L-alanyl-L-glutamate [periplasm]. L-alanyl-L-glutamate diffusion extracellular to periplasm, no gene assigned.
- L-alanyl-L-glutamate [periplasm] + ATP [cytosol] + H2O [cytosol] -> ADP [cytosol] + L-alanyl-L-glutamate [cytosol] + H+ [cytosol] + phosphate [cytosol]. L-alanyl-L-glutamate transport via ABC system, periplasmatic, no gene assigned.
- L-alanylglycine [extracellular space] <-> L-alanylglycine [periplasm]. L-alanylglycine diffusion extracellular to periplasm, no gene assigned.
- L-alanylglycine [periplasm] + ATP [cytosol] + H2O [cytosol] -> ADP [cytosol] + L-alanylglycine [cytosol] + H+ [cytosol] + phosphate [cytosol]. L-alanylglycine transport via ABC system, periplasmatic, no gene assigned.
- L-alanyl-L-histidine [extracellular space] <-> L-alanyl-L-histidine [periplasm]. L-alanyl-L-histidine diffusion extracellular to periplasm, no gene assigned.
- L-alanyl-L-histidine [periplasm] + ATP [cytosol] + H2O [cytosol] -> ADP [cytosol] + L-alanyl-L-histidine [cytosol] + H+ [cytosol] + phosphate [cytosol]. L-alanyl-L-histidine transport via ABC system, periplasmatic, no gene assigned.
- L-alanyl-L-leucine [extracellular space] <-> L-alanyl-L-leucine [periplasm]. L-alanyl-L-leucine diffusion extracellular to periplasm, no gene assigned.
- L-alanyl-L-leucine [periplasm] + ATP [cytosol] + H2O [cytosol] -> ADP [cytosol] + L-alanyl-L-leucine [cytosol] + H+ [cytosol] + phosphate [cytosol]. L-alanyl-L-leucine transport via ABC system, periplasmatic, no gene assigned.
- L-alanyl-L-threonine [extracellular space] <-> L-alanyl-L-threonine [periplasm]. L-alanyl-L-threonine diffusion extracellular to periplasm, no gene assigned.
- L-alanyl-L-threonine [periplasm] + ATP [cytosol] + H2O [cytosol] -> ADP [cytosol] + L-alanyl-L-threonine [cytosol] + H+ [cytosol] + phosphate [cytosol]. L-alanyl-L-threonine transport via ABC system, periplasmatic, no gene assigned.
- D-alanine [extracellular space] <-> D-alanine [periplasm]. D-alanine diffusion extracellular to periplasm, no gene assigned.
- D-alanine [periplasm] + H+ [periplasm] <-> D-alanine [cytosol] + H+ [cytosol]. D-Alanine Transport via Proton Symport, periplasmatic, no gene assigned.
- L-alanine [extracellular space] <-> L-alanine [periplasm]. L-alanine diffusion extracellular to periplasm, no gene assigned.
- L-alanine [periplasm] <-> L-alanine [cytosol]. Transport of Alanine via Pat4, periplasmatic, no gene assigned.
- L-alanine [periplasm] + H+ [periplasm] -> L-alanine [cytosol] + H+ [cytosol]. L-alanine transport in via proton symport, periplasmatic, no gene assigned.
- Allantoin [extracellular space] <-> Allantoin [periplasm]. Allantoin diffusion extracellular to periplasm, no gene assigned.
- Allantoin [periplasm] + H+ [periplasm] <-> Allantoin [cytosol] + H+ [cytosol]. Allatoin transport in via proton symport, periplasmatic, no gene assigned.
- 4-Hydroxyalprazolam Glucuronide [extracellular space] <-> 4-Hydroxyalprazolam Glucuronide [periplasm]. 4-Hydroxyalprazolam Glucuronide diffusion extracellular to periplasm, no gene assigned.
- 4-Hydroxyalprazolam Glucuronide [periplasm] + H+ [periplasm] -> 4-Hydroxyalprazolam Glucuronide [cytosol] + H+ [cytosol]. Glucuronate transport in via proton symport 4-Hydroxyalprazolam Glucuronide, periplasmatic, no gene assigned.
- 4-Hydroxyalprazolam [cytosol] -> 4-Hydroxyalprazolam [periplasm]. beta-glucuronidase reaction product export 4-Hydroxyalprazolam, periplasmatic, no gene assigned.
- 4-Hydroxyalprazolam [extracellular space] <-> 4-Hydroxyalprazolam [periplasm]. 4-Hydroxyalprazolam diffusion extracellular to periplasm, no gene assigned.
- Alpha-Hydroxyalprazolam Glucuronide [extracellular space] <-> Alpha-Hydroxyalprazolam Glucuronide [periplasm]. Alpha-Hydroxyalprazolam Glucuronide diffusion extracellular to periplasm, no gene assigned.
- Alpha-Hydroxyalprazolam Glucuronide [periplasm] + H+ [periplasm] -> Alpha-Hydroxyalprazolam Glucuronide [cytosol] + H+ [cytosol]. Glucuronate transport in via proton symport Alpha-Hydroxyalprazolam Glucuronide, periplasmatic, no gene assigned.
- Alpha-Hydroxyalprazolam [cytosol] -> Alpha-Hydroxyalprazolam [periplasm]. beta-glucuronidase reaction product export Alpha-Hydroxyalprazolam, periplasmatic, no gene assigned.
- Alpha-Hydroxyalprazolam [extracellular space] <-> Alpha-Hydroxyalprazolam [periplasm]. Alpha-Hydroxyalprazolam diffusion extracellular to periplasm, no gene assigned.
- Desmethylalfentanil Glucuronide (AM14 Glucuronide) [extracellular space] <-> Desmethylalfentanil Glucuronide (AM14 Glucuronide) [periplasm]. Desmethylalfentanil Glucuronide (AM14 Glucuronide) diffusion extracellular to periplasm, no gene assigned.
- Desmethylalfentanil Glucuronide (AM14 Glucuronide) [periplasm] + H+ [periplasm] -> Desmethylalfentanil Glucuronide (AM14 Glucuronide) [cytosol] + H+ [cytosol]. Glucuronate transport in via proton symport Desmethylalfentanil Glucuronide (AM14 Glucuronide), periplasmatic, no gene assigned.
- Desmethylalfentanil (AM14) [cytosol] -> Desmethylalfentanil (AM14) [periplasm]. beta-glucuronidase reaction product export Desmethylalfentanil (AM14), periplasmatic, no gene assigned.
- Desmethylalfentanil (AM14) [extracellular space] <-> Desmethylalfentanil (AM14) [periplasm]. Desmethylalfentanil (AM14) diffusion extracellular to periplasm, no gene assigned.
- AM1c (cyclosporine) [cytosol] -> AM1c (cyclosporine) [periplasm]. beta-glucuronidase reaction product export AM1c (cyclosporine), periplasmatic, no gene assigned.
- AM1c (cyclosporine) [extracellular space] <-> AM1c (cyclosporine) [periplasm]. AM1c (cyclosporine) diffusion extracellular to periplasm, no gene assigned.
- AM1c-glucuronide (cyclosporine) [extracellular space] <-> AM1c-glucuronide (cyclosporine) [periplasm]. AM1c-glucuronide (cyclosporine) diffusion extracellular to periplasm, no gene assigned.
- AM1c-glucuronide (cyclosporine) [periplasm] + H+ [periplasm] -> AM1c-glucuronide (cyclosporine) [cytosol] + H+ [cytosol]. Glucuronate transport in via proton symport AM1c-glucuronide (cyclosporine), periplasmatic, no gene assigned.
- N-(4-Hydroxyphenyl)Propanamide Glucuronide (AM5 Glucuronide) [extracellular space] <-> N-(4-Hydroxyphenyl)Propanamide Glucuronide (AM5 Glucuronide) [periplasm]. N-(4-Hydroxyphenyl)Propanamide Glucuronide (AM5 Glucuronide) diffusion extracellular to periplasm, no gene assigned.
- N-(4-Hydroxyphenyl)Propanamide Glucuronide (AM5 Glucuronide) [periplasm] + H+ [periplasm] -> N-(4-Hydroxyphenyl)Propanamide Glucuronide (AM5 Glucuronide) [cytosol] + H+ [cytosol]. Glucuronate transport in via proton symport N-(4-Hydroxyphenyl)Propanamide Glucuronide (AM5 Glucuronide), periplasmatic, no gene assigned.
- N-(4-Hydroxyphenyl)Propanamide (AM5) [cytosol] -> N-(4-Hydroxyphenyl)Propanamide (AM5) [periplasm]. beta-glucuronidase reaction product export N-(4-Hydroxyphenyl)Propanamide (AM5), periplasmatic, no gene assigned.
- N-(4-Hydroxyphenyl)Propanamide (AM5) [extracellular space] <-> N-(4-Hydroxyphenyl)Propanamide (AM5) [periplasm]. N-(4-Hydroxyphenyl)Propanamide (AM5) diffusion extracellular to periplasm, no gene assigned.
- Desmethylnoralfentanil Glucuronide (AM6 Glucuronide) [extracellular space] <-> Desmethylnoralfentanil Glucuronide (AM6 Glucuronide) [periplasm]. Desmethylnoralfentanil Glucuronide (AM6 Glucuronide) diffusion extracellular to periplasm, no gene assigned.
- Desmethylnoralfentanil Glucuronide (AM6 Glucuronide) [periplasm] + H+ [periplasm] -> Desmethylnoralfentanil Glucuronide (AM6 Glucuronide) [cytosol] + H+ [cytosol]. Glucuronate transport in via proton symport Desmethylnoralfentanil Glucuronide (AM6 Glucuronide), periplasmatic, no gene assigned.
- Desmethylnoralfentanil (AM6) [cytosol] -> Desmethylnoralfentanil (AM6) [periplasm]. beta-glucuronidase reaction product export Desmethylnoralfentanil (AM6), periplasmatic, no gene assigned.
- Desmethylnoralfentanil (AM6) [extracellular space] <-> Desmethylnoralfentanil (AM6) [periplasm]. Desmethylnoralfentanil (AM6) diffusion extracellular to periplasm, no gene assigned.
- Carboxylamiodarone Glucuronide (M19) [extracellular space] <-> Carboxylamiodarone Glucuronide (M19) [periplasm]. Carboxylamiodarone Glucuronide (M19) diffusion extracellular to periplasm, no gene assigned.
- Carboxylamiodarone Glucuronide (M19) [periplasm] + H+ [periplasm] -> Carboxylamiodarone Glucuronide (M19) [cytosol] + H+ [cytosol]. Glucuronate transport in via proton symport Carboxylamiodarone Glucuronide (M19), periplasmatic, no gene assigned.
- Carboxylamiodarone (M12) [cytosol] -> Carboxylamiodarone (M12) [periplasm]. beta-glucuronidase reaction product export Carboxylamiodarone (M12), periplasmatic, no gene assigned.
- Carboxylamiodarone (M12) [extracellular space] <-> Carboxylamiodarone (M12) [periplasm]. Carboxylamiodarone (M12) diffusion extracellular to periplasm, no gene assigned.
- Amiodarone Glucuronide (M16) [extracellular space] <-> Amiodarone Glucuronide (M16) [periplasm]. Amiodarone Glucuronide (M16) diffusion extracellular to periplasm, no gene assigned.
- Amiodarone Glucuronide (M16) [periplasm] + H+ [periplasm] -> Amiodarone Glucuronide (M16) [cytosol] + H+ [cytosol]. Glucuronate transport in via proton symport Amiodarone Glucuronide (M16), periplasmatic, no gene assigned.
- Amiodarone [cytosol] -> Amiodarone [periplasm]. beta-glucuronidase reaction product export Amiodarone, periplasmatic, no gene assigned.
- Amiodarone [extracellular space] <-> Amiodarone [periplasm]. Amiodarone diffusion extracellular to periplasm, no gene assigned.
- Amantadine M6 Glucuronide [extracellular space] <-> Amantadine M6 Glucuronide [periplasm]. Amantadine M6 Glucuronide diffusion extracellular to periplasm, no gene assigned.
- Amantadine M6 Glucuronide [periplasm] + H+ [periplasm] -> Amantadine M6 Glucuronide [cytosol] + H+ [cytosol]. Glucuronate transport in via proton symport Amantadine M6 Glucuronide, periplasmatic, no gene assigned.
- Oxidation Product Of M3 M6 [cytosol] -> Oxidation Product Of M3 M6 [periplasm]. beta-glucuronidase reaction product export Oxidation Product Of M3 M6, periplasmatic, no gene assigned.
- Oxidation Product Of M3 M6 [extracellular space] <-> Oxidation Product Of M3 M6 [periplasm]. Oxidation Product Of M3 M6 diffusion extracellular to periplasm, no gene assigned.
- 4-Aminobenzoylglycine Glucuronide [extracellular space] <-> 4-Aminobenzoylglycine Glucuronide [periplasm]. 4-Aminobenzoylglycine Glucuronide diffusion extracellular to periplasm, no gene assigned.
- 4-Aminobenzoylglycine Glucuronide [periplasm] + H+ [periplasm] -> 4-Aminobenzoylglycine Glucuronide [cytosol] + H+ [cytosol]. Glucuronate transport in via proton symport 4-Aminobenzoylglycine Glucuronide, periplasmatic, no gene assigned.
- 4-Aminobenzoylglycine [cytosol] -> 4-Aminobenzoylglycine [periplasm]. beta-glucuronidase reaction product export 4-Aminobenzoylglycine, periplasmatic, no gene assigned.
- 4-Aminobenzoylglycine [extracellular space] <-> 4-Aminobenzoylglycine [periplasm]. 4-Aminobenzoylglycine diffusion extracellular to periplasm, no gene assigned.
- 7-Amino Nitrozepam [extracellular space] <-> 7-Amino Nitrozepam [periplasm]. 7-Amino Nitrozepam diffusion extracellular to periplasm, no gene assigned.
- L-arabinose [extracellular space] <-> L-arabinose [periplasm]. L-arabinose diffusion extracellular to periplasm, no gene assigned.
- L-arabinose [periplasm] + ATP [cytosol] + H2O [cytosol] -> ADP [cytosol] + L-arabinose [cytosol] + H+ [cytosol] + phosphate [cytosol]. L-arabinose transport via ABC system, periplasmatic (EC 3.6.3.17), no gene assigned.
- Arbutin [extracellular space] <-> Arbutin [periplasm]. Arbutin diffusion extracellular to periplasm, no gene assigned.
- Arbutin [periplasm] + Phosphoenolpyruvate [cytosol] -> Arbutin 6-phosphate [cytosol] + Pyruvate [cytosol]. arbutin transport via PEP:Pyr PTS, periplasmatic, no gene assigned.
- L-arginine [extracellular space] <-> L-arginine [periplasm]. L-arginine diffusion extracellular to periplasm, no gene assigned.
- L-arginine [periplasm] + Ornithine [cytosol] <-> L-arginine [cytosol] + Ornithine [periplasm]. Y+Lat2 Utilized Transport, periplasmatic, no gene assigned.
- ATP [cytosol] + H2O [cytosol] + Ornithine [periplasm] -> ADP [cytosol] + H+ [cytosol] + Ornithine [cytosol] + phosphate [cytosol]. ornithine transport via ABC system, periplasmatic (EC 3.6.3.21), no gene assigned.
- Ornithine [cytosol] + Putrescine [periplasm] <-> Ornithine [periplasm] + Putrescine [cytosol]. putrescine/ornithine antiporter, periplasmatic, no gene assigned.
- Ornithine [extracellular space] <-> Ornithine [periplasm]. Ornithine diffusion extracellular to periplasm, no gene assigned.
- Putrescine [cytosol] -> Putrescine [periplasm]. putrescine excretion (cytosol to extracellular), periplasmatic, no gene assigned.
- ATP [cytosol] + H2O [cytosol] + Putrescine [periplasm] -> ADP [cytosol] + H+ [cytosol] + phosphate [cytosol] + Putrescine [cytosol]. Putrescine-ABC transport, periplasmatic (EC 3.6.3.31), no gene assigned.
- H+ [periplasm] + Putrescine [periplasm] -> H+ [cytosol] + Putrescine [cytosol]. putrescine transport in via proton symport, periplasmatic, no gene assigned.
- Putrescine [extracellular space] <-> Putrescine [periplasm]. Putrescine diffusion extracellular to periplasm, no gene assigned.
- L-asparagine [extracellular space] <-> L-asparagine [periplasm]. L-asparagine diffusion extracellular to periplasm, no gene assigned.
- L-asparagine [periplasm] + H+ [periplasm] <-> L-asparagine [cytosol] + H+ [cytosol]. L-asparagine reversible transport via proton symport, periplasmatic, no gene assigned.
- arsenite [extracellular space] <-> arsenite [periplasm]. arsenite diffusion extracellular to periplasm, no gene assigned.
- arsenite [periplasm] <-> arsenite [cytosol]. arsenite transport via diffusion, periplasmatic, no gene assigned.
- arsenate [extracellular space] <-> arsenate [periplasm]. arsenate diffusion extracellular to periplasm, no gene assigned.
- arsenate [periplasm] <-> arsenate [cytosol]. Arsenate transport via permease, periplasmatic, no gene assigned.
- L-aspartate [extracellular space] <-> L-aspartate [periplasm]. L-aspartate diffusion extracellular to periplasm, no gene assigned.
- L-aspartate [periplasm] + ATP [cytosol] + H2O [cytosol] -> ADP [cytosol] + L-aspartate [cytosol] + H+ [cytosol] + phosphate [cytosol]. L-aspartate transport via ABC system, periplasmatic (EC 3.6.3.21), no gene assigned.
- L-aspartate [periplasm] + 2 H+ [periplasm] -> L-aspartate [cytosol] + 2 H+ [cytosol]. Aspartate transport via proton symport (2 H) irreversible, periplasmatic, no gene assigned.
- L-aspartate [periplasm] + 3 H+ [periplasm] -> L-aspartate [cytosol] + 3 H+ [cytosol]. L-asparate transport via proton symport (3 H), periplasmatic, no gene assigned.
- atorvastatin-acid [cytosol] -> atorvastatin-acid [periplasm]. beta-glucuronidase reaction product export atorvastatin-acid, periplasmatic, no gene assigned.
- atorvastatin-acid [extracellular space] <-> atorvastatin-acid [periplasm]. atorvastatin-acid diffusion extracellular to periplasm, no gene assigned.
- atorvastatin-acyl-glucuronide / G2 [extracellular space] <-> atorvastatin-acyl-glucuronide / G2 [periplasm]. atorvastatin-acyl-glucuronide / G2 diffusion extracellular to periplasm, no gene assigned.
- atorvastatin-acyl-glucuronide / G2 [periplasm] + H+ [periplasm] -> atorvastatin-acyl-glucuronide / G2 [cytosol] + H+ [cytosol]. Glucuronate transport in via proton symport atorvastatin-acyl-glucuronide / G2, periplasmatic, no gene assigned.
- atorvastatin-ether-glucuronide -G1 [extracellular space] <-> atorvastatin-ether-glucuronide -G1 [periplasm]. atorvastatin-ether-glucuronide -G1 diffusion extracellular to periplasm, no gene assigned.
- atorvastatin-ether-glucuronide -G1 [periplasm] + H+ [periplasm] -> atorvastatin-ether-glucuronide -G1 [cytosol] + H+ [cytosol]. Glucuronate transport in via proton symport atorvastatin-ether-glucuronide -G1, periplasmatic, no gene assigned.
- atorvastatin-lactone-ether-glucuronide / G3 [extracellular space] <-> atorvastatin-lactone-ether-glucuronide / G3 [periplasm]. atorvastatin-lactone-ether-glucuronide / G3 diffusion extracellular to periplasm, no gene assigned.
- atorvastatin-lactone-ether-glucuronide / G3 [periplasm] + H+ [periplasm] -> atorvastatin-lactone-ether-glucuronide / G3 [cytosol] + H+ [cytosol]. Glucuronate transport in via proton symport atorvastatin-lactone-ether-glucuronide / G3, periplasmatic, no gene assigned.
- atorvastatin-lactone [cytosol] -> atorvastatin-lactone [periplasm]. beta-glucuronidase reaction product export atorvastatin-lactone, periplasmatic, no gene assigned.
- atorvastatin-lactone [extracellular space] <-> atorvastatin-lactone [periplasm]. atorvastatin-lactone diffusion extracellular to periplasm, no gene assigned.
- Bis-(P-Hydroxy-Phenyl)-Pyridyl-2-Methane Glucuronide [extracellular space] <-> Bis-(P-Hydroxy-Phenyl)-Pyridyl-2-Methane Glucuronide [periplasm]. Bis-(P-Hydroxy-Phenyl)-Pyridyl-2-Methane Glucuronide diffusion extracellular to periplasm, no gene assigned.
- Bis-(P-Hydroxy-Phenyl)-Pyridyl-2-Methane Glucuronide [periplasm] + H+ [periplasm] -> Bis-(P-Hydroxy-Phenyl)-Pyridyl-2-Methane Glucuronide [cytosol] + H+ [cytosol]. Glucuronate transport in via proton symport Bis-(P-Hydroxy-Phenyl)-Pyridyl-2-Methane Glucuronide, periplasmatic, no gene assigned.
- (Bis-(P-Hydroxyphenyl)-Pyridyl-2-Methane [cytosol] -> (Bis-(P-Hydroxyphenyl)-Pyridyl-2-Methane [periplasm]. beta-glucuronidase reaction product export (Bis-(P-Hydroxyphenyl)-Pyridyl-2-Methane, periplasmatic, no gene assigned.
- (Bis-(P-Hydroxyphenyl)-Pyridyl-2-Methane [extracellular space] <-> (Bis-(P-Hydroxyphenyl)-Pyridyl-2-Methane [periplasm]. (Bis-(P-Hydroxyphenyl)-Pyridyl-2-Methane diffusion extracellular to periplasm, no gene assigned.
- BILR 355 [cytosol] -> BILR 355 [periplasm]. beta-glucuronidase reaction product export BILR 355, periplasmatic, no gene assigned.
- BILR 355 [extracellular space] <-> BILR 355 [periplasm]. BILR 355 diffusion extracellular to periplasm, no gene assigned.
- BILR M10 [extracellular space] <-> BILR M10 [periplasm]. BILR M10 diffusion extracellular to periplasm, no gene assigned.
- BILR M10 [periplasm] + H+ [periplasm] -> BILR M10 [cytosol] + H+ [cytosol]. Glucuronate transport in via proton symport BILR M10, periplasmatic, no gene assigned.
- BILR M12 [extracellular space] <-> BILR M12 [periplasm]. BILR M12 diffusion extracellular to periplasm, no gene assigned.
- BILR M12 [periplasm] + H+ [periplasm] -> BILR M12 [cytosol] + H+ [cytosol]. Glucuronate transport in via proton symport BILR M12, periplasmatic, no gene assigned.
- BILR M14 [cytosol] -> BILR M14 [periplasm]. beta-glucuronidase reaction product export BILR M14, periplasmatic, no gene assigned.
- BILR M14 [extracellular space] <-> BILR M14 [periplasm]. BILR M14 diffusion extracellular to periplasm, no gene assigned.
- BILR M15 [extracellular space] <-> BILR M15 [periplasm]. BILR M15 diffusion extracellular to periplasm, no gene assigned.
- BILR M15 [periplasm] + H+ [periplasm] -> BILR M15 [cytosol] + H+ [cytosol]. Glucuronate transport in via proton symport BILR M15, periplasmatic, no gene assigned.
- BILR M16 [extracellular space] <-> BILR M16 [periplasm]. BILR M16 diffusion extracellular to periplasm, no gene assigned.
- BILR M16 [periplasm] + H+ [periplasm] -> BILR M16 [cytosol] + H+ [cytosol]. Glucuronate transport in via proton symport BILR M16, periplasmatic, no gene assigned.
- BILR M7 [cytosol] -> BILR M7 [periplasm]. beta-glucuronidase reaction product export BILR M7, periplasmatic, no gene assigned.
- BILR M7 [extracellular space] <-> BILR M7 [periplasm]. BILR M7 diffusion extracellular to periplasm, no gene assigned.
- Bosentan Glucuronide [extracellular space] <-> Bosentan Glucuronide [periplasm]. Bosentan Glucuronide diffusion extracellular to periplasm, no gene assigned.
- Bosentan Glucuronide [periplasm] + H+ [periplasm] -> Bosentan Glucuronide [cytosol] + H+ [cytosol]. Glucuronate transport in via proton symport Bosentan Glucuronide, periplasmatic, no gene assigned.
- Bosentan [cytosol] -> Bosentan [periplasm]. beta-glucuronidase reaction product export Bosentan, periplasmatic, no gene assigned.
- Bosentan [extracellular space] <-> Bosentan [periplasm]. Bosentan diffusion extracellular to periplasm, no gene assigned.
- Biotin [extracellular space] <-> Biotin [periplasm]. Biotin diffusion extracellular to periplasm, no gene assigned.
- Biotin [periplasm] <-> Biotin [cytosol]. Biotin uptake via permease (reversible), periplasmatic, no gene assigned.
- butanesulfonate [extracellular space] <-> butanesulfonate [periplasm]. butanesulfonate diffusion extracellular to periplasm, no gene assigned.
- ATP [cytosol] + butanesulfonate [periplasm] + H2O [cytosol] -> ADP [cytosol] + butanesulfonate [cytosol] + H+ [cytosol] + phosphate [cytosol]. butanesulfonate transport via ABC system, periplasmatic, no gene assigned.
- Benzamide [periplasm] + H+ [periplasm] <-> Benzamide [cytosol] + H+ [cytosol]. Benzamide transport via proton symport, periplasm, no gene assigned.
- Benzoic Acid Glucuronide [extracellular space] <-> Benzoic Acid Glucuronide [periplasm]. Benzoic Acid Glucuronide diffusion extracellular to periplasm, no gene assigned.
- Benzoic Acid Glucuronide [periplasm] + H+ [periplasm] -> Benzoic Acid Glucuronide [cytosol] + H+ [cytosol]. Glucuronate transport in via proton symport Benzoic Acid Glucuronide, periplasmatic, no gene assigned.
- benzoate [cytosol] -> benzoate [periplasm]. beta-glucuronidase reaction product export Benzoate, periplasmatic, no gene assigned.
- benzoate [extracellular space] <-> benzoate [periplasm]. benzoate diffusion extracellular to periplasm, no gene assigned.
- chenodeoxycholate [extracellular space] <-> chenodeoxycholate [periplasm]. chenodeoxycholate diffusion extracellular to periplasm, no gene assigned.
- chenodeoxycholate [periplasm] + H+ [periplasm] <-> chenodeoxycholate [cytosol] + H+ [cytosol]. Bile acid transport, chenodeoxycholate, periplasmatic, no gene assigned.
- calcium(2+) [extracellular space] <-> calcium(2+) [periplasm]. calcium(2+) diffusion extracellular to periplasm (EC 3.6.3.8), no gene assigned.
- calcium(2+) [periplasm] + H+ [cytosol] -> calcium(2+) [cytosol] + H+ [periplasm]. Calcium transport via proton antiport, irreversible, periplasmatic, no gene assigned.
- S-carboxy ibuprofen glucuronide [extracellular space] <-> S-carboxy ibuprofen glucuronide [periplasm]. S-carboxy ibuprofen glucuronide diffusion extracellular to periplasm, no gene assigned.
- S-carboxy ibuprofen glucuronide [periplasm] + H+ [periplasm] -> S-carboxy ibuprofen glucuronide [cytosol] + H+ [cytosol]. Glucuronate transport in via proton symport (in),S-carboxy ibuprofen glucuronide, periplasmatic, no gene assigned.
- S-carboxy ibuprofen [cytosol] -> S-carboxy ibuprofen [periplasm]. beta-glucuronidase reaction product export,S-carboxy ibuprofen, periplasmatic, no gene assigned.
- S-carboxy ibuprofen [extracellular space] <-> S-carboxy ibuprofen [periplasm]. S-carboxy ibuprofen diffusion extracellular to periplasm, no gene assigned.
- Cob(I)alamin [extracellular space] <-> Cob(I)alamin [periplasm]. Cob(I)alamin diffusion extracellular to periplasm, no gene assigned.
- ATP [cytosol] + Cob(I)alamin [periplasm] + H2O [cytosol] -> ADP [cytosol] + Cob(I)alamin [cytosol] + H+ [cytosol] + phosphate [cytosol]. Cob(1)alamin transport via ABC system, periplasmatic (EC 3.6.3.33), no gene assigned.
- Cob(I)alamin [cytosol] -> Cob(I)alamin [periplasm]. Cobalamin secretion, periplasmatic, no gene assigned.
- Cob(II)alamin [extracellular space] <-> Cob(II)alamin [periplasm]. Cob(II)alamin diffusion extracellular to periplasm, no gene assigned.
- ATP [cytosol] + Cob(II)alamin [periplasm] + H2O [cytosol] -> ADP [cytosol] + Cob(II)alamin [cytosol] + H+ [cytosol] + phosphate [cytosol]. Cob(II)alamin transport via ABC system, periplasmatic, no gene assigned.
- Carbamazepine Glucuronide [extracellular space] <-> Carbamazepine Glucuronide [periplasm]. Carbamazepine Glucuronide diffusion extracellular to periplasm, no gene assigned.
- Carbamazepine Glucuronide [periplasm] + H+ [periplasm] -> Carbamazepine Glucuronide [cytosol] + H+ [cytosol]. Glucuronate transport in via proton symport Carbamazepine Glucuronide, periplasmatic, no gene assigned.
- Carbamazepine [cytosol] -> Carbamazepine [periplasm]. beta-glucuronidase reaction product export Carbamazepine, periplasmatic, no gene assigned.
- Carbamazepine [extracellular space] <-> Carbamazepine [periplasm]. Carbamazepine diffusion extracellular to periplasm, no gene assigned.
- ATP [cytosol] + Cadmium [cytosol] + H2O [cytosol] -> ADP [cytosol] + Cadmium [periplasm] + H+ [cytosol] + phosphate [cytosol]. cadmium transport out via ABC system, periplasmatic, no gene assigned.
- Cadmium [extracellular space] <-> Cadmium [periplasm]. Cadmium diffusion extracellular to periplasm, no gene assigned.
- CD6168 Glucuronide [extracellular space] <-> CD6168 Glucuronide [periplasm]. CD6168 Glucuronide diffusion extracellular to periplasm, no gene assigned.
- CD6168 Glucuronide [periplasm] + H+ [periplasm] -> CD6168 Glucuronide [cytosol] + H+ [cytosol]. Glucuronate transport in via proton symport CD6168 Glucuronide, periplasmatic, no gene assigned.
- CD6168 [cytosol] -> CD6168 [periplasm]. beta-glucuronidase reaction product export CD6168, periplasmatic, no gene assigned.
- CD6168 [extracellular space] <-> CD6168 [periplasm]. CD6168 diffusion extracellular to periplasm, no gene assigned.
- L-cysteinylglycine [extracellular space] <-> L-cysteinylglycine [periplasm]. L-cysteinylglycine diffusion extracellular to periplasm, no gene assigned.
- ATP [cytosol] + L-cysteinylglycine [periplasm] + H2O [cytosol] -> ADP [cytosol] + L-cysteinylglycine [cytosol] + H+ [cytosol] + phosphate [cytosol]. L-cysteinylglycine transport via ABC system, periplasmatic, no gene assigned.
- Chloramphenicol 3-Glucuronide [extracellular space] <-> Chloramphenicol 3-Glucuronide [periplasm]. Chloramphenicol 3-Glucuronide diffusion extracellular to periplasm, no gene assigned.
- Chloramphenicol 3-Glucuronide [periplasm] + H+ [periplasm] -> Chloramphenicol 3-Glucuronide [cytosol] + H+ [cytosol]. Glucuronate transport in via proton symport Chloramphenicol 3-Glucuronide, periplasmatic, no gene assigned.
- Chloramphenicol [cytosol] -> Chloramphenicol [periplasm]. beta-glucuronidase reaction product export Chloramphenicol, periplasmatic, no gene assigned.
- Chloramphenicol [extracellular space] <-> Chloramphenicol [periplasm]. Chloramphenicol diffusion extracellular to periplasm, no gene assigned.
- Cholate [extracellular space] <-> Cholate [periplasm]. Cholate diffusion extracellular to periplasm, no gene assigned.
- Cholate [periplasm] + H+ [periplasm] <-> Cholate [cytosol] + H+ [cytosol]. Bile acid transport, cholate, periplasmatic, no gene assigned.
- Choline [extracellular space] <-> Choline [periplasm]. Choline diffusion extracellular to periplasm, no gene assigned.
- Choline [periplasm] + H+ [periplasm] <-> Choline [cytosol] + H+ [cytosol]. choline transport via proton symport, reversible, periplasmatic, no gene assigned.
- Citrate [extracellular space] <-> Citrate [periplasm]. Citrate diffusion extracellular to periplasm, no gene assigned.
- Citrate [periplasm] + Succinate [cytosol] <-> Citrate [cytosol] + Succinate [periplasm]. Citrate transport via succinate antiport, periplasmatic, no gene assigned.
- 2 H+ [periplasm] + Succinate [periplasm] -> 2 H+ [cytosol] + Succinate [cytosol]. succinate transport via proton symport (2 H), periplasmatic, no gene assigned.
- Succinate [cytosol] <-> Succinate [periplasm]. Succinate transport via diffusion, periplasmatic, no gene assigned.
- 3 H+ [periplasm] + Succinate [periplasm] -> 3 H+ [cytosol] + Succinate [cytosol]. Succintate transport via proton symport (3 H), periplasmatic, no gene assigned.
- Succinate [extracellular space] <-> Succinate [periplasm]. Succinate diffusion extracellular to periplasm, no gene assigned.
- Carboxycelecoxib Glucuronide [extracellular space] <-> Carboxycelecoxib Glucuronide [periplasm]. Carboxycelecoxib Glucuronide diffusion extracellular to periplasm, no gene assigned.
- Carboxycelecoxib Glucuronide [periplasm] + H+ [periplasm] -> Carboxycelecoxib Glucuronide [cytosol] + H+ [cytosol]. Glucuronate transport in via proton symport Carboxycelecoxib Glucuronide, periplasmatic, no gene assigned.
- Carboxycelecoxib [cytosol] -> Carboxycelecoxib [periplasm]. beta-glucuronidase reaction product export Carboxycelecoxib, periplasmatic, no gene assigned.
- Carboxycelecoxib [extracellular space] <-> Carboxycelecoxib [periplasm]. Carboxycelecoxib diffusion extracellular to periplasm, no gene assigned.
- Celecoxib Glucuronide [extracellular space] <-> Celecoxib Glucuronide [periplasm]. Celecoxib Glucuronide diffusion extracellular to periplasm, no gene assigned.
- Celecoxib Glucuronide [periplasm] + H+ [periplasm] -> Celecoxib Glucuronide [cytosol] + H+ [cytosol]. Glucuronate transport in via proton symport Celecoxib Glucuronide, periplasmatic, no gene assigned.
- Celecoxib [cytosol] -> Celecoxib [periplasm]. beta-glucuronidase reaction product export Celecoxib, periplasmatic, no gene assigned.
- Celecoxib [extracellular space] <-> Celecoxib [periplasm]. Celecoxib diffusion extracellular to periplasm, no gene assigned.
- Clopidogrel Carboxylic Acid [cytosol] -> Clopidogrel Carboxylic Acid [periplasm]. beta-glucuronidase reaction product export Clopidogrel Carboxylic Acid, periplasmatic, no gene assigned.
- Clopidogrel Carboxylic Acid [extracellular space] <-> Clopidogrel Carboxylic Acid [periplasm]. Clopidogrel Carboxylic Acid diffusion extracellular to periplasm, no gene assigned.
- Clopidogrel Acyl-Beta-D-Glucuronide [extracellular space] <-> Clopidogrel Acyl-Beta-D-Glucuronide [periplasm]. Clopidogrel Acyl-Beta-D-Glucuronide diffusion extracellular to periplasm, no gene assigned.
- Clopidogrel Acyl-Beta-D-Glucuronide [periplasm] + H+ [periplasm] -> Clopidogrel Acyl-Beta-D-Glucuronide [cytosol] + H+ [cytosol]. Glucuronate transport in via proton symport Clopidogrel Acyl-Beta-D-Glucuronide, periplasmatic, no gene assigned.
- Chloride [extracellular space] <-> Chloride [periplasm]. Chloride diffusion extracellular to periplasm, no gene assigned.
- Chloride [periplasm] <-> Chloride [cytosol]. Major Facilitator(MFS) TCDB:2.A.1.14.6, periplasmatic, no gene assigned.
- CO2 [extracellular space] <-> CO2 [periplasm]. carbon dioxide diffusion extracellular to periplasm, no gene assigned.
- CO2 [periplasm] <-> CO2 [cytosol]. CO2 Transporter via Diffusion, periplasmatic, no gene assigned.
- Co2+ [extracellular space] <-> Co2+ [periplasm]. Co2+ diffusion extracellular to periplasm, no gene assigned.
- Co2+ [cytosol] <-> Co2+ [periplasm]. cobalt transport in/out via permease (no H+), periplasmatic, no gene assigned.
- L-Carnitine [extracellular space] <-> L-Carnitine [periplasm]. L-Carnitine diffusion extracellular to periplasm, no gene assigned.
- L-Carnitine [periplasm] + gamma-butyrobetaine [cytosol] <-> L-Carnitine [cytosol] + gamma-butyrobetaine [periplasm]. Carnitine/butyrobetaine antiporter, periplasmatic, no gene assigned.
- gamma-butyrobetaine [extracellular space] <-> gamma-butyrobetaine [periplasm]. gamma-butyrobetaine diffusion extracellular to periplasm, no gene assigned.
- cerivastatin-M1 [cytosol] -> cerivastatin-M1 [periplasm]. beta-glucuronidase reaction product export cerivastatin-M1, periplasmatic, no gene assigned.
- cerivastatin-M1 [extracellular space] <-> cerivastatin-M1 [periplasm]. cerivastatin-M1 diffusion extracellular to periplasm, no gene assigned.
- cerivastatin-M23 [cytosol] -> cerivastatin-M23 [periplasm]. beta-glucuronidase reaction product export cerivastatin-M23, periplasmatic, no gene assigned.
- cerivastatin-M23 [extracellular space] <-> cerivastatin-M23 [periplasm]. cerivastatin-M23 diffusion extracellular to periplasm, no gene assigned.
- cytosine [extracellular space] <-> cytosine [periplasm]. cytosine diffusion extracellular to periplasm, no gene assigned.
- cytosine [periplasm] + H+ [periplasm] -> cytosine [cytosol] + H+ [cytosol]. cytosine transport in via proton symport, periplasmatic, no gene assigned.
- crotonobetaine [extracellular space] <-> crotonobetaine [periplasm]. crotonobetaine diffusion extracellular to periplasm, no gene assigned.
- crotonobetaine [cytosol] -> crotonobetaine [periplasm]. Crotonobetaine transport, periplasmatic, no gene assigned.
- Cu2+ [extracellular space] <-> Cu2+ [periplasm]. Cu2+ diffusion extracellular to periplasm, no gene assigned.
- ATP [cytosol] + Cu2+ [periplasm] + H2O [cytosol] -> ADP [cytosol] + Cu2+ [cytosol] + H+ [cytosol] + phosphate [cytosol]. Copper transport via ABC system, periplasmatic, no gene assigned.